iCG875 (xueliang20/MPECMM): Tryptophan metabolism
Organism: Corynebacterium glutamicum ATCC 13032
3 reactions and 3 genes.
The model file names no subsystems; reactions are grouped by the subsystem or pathway that their identifiers have in BiGG, VMH, KEGG or MetaCyc, so a group may be only a fragment of its pathway.

1. Aldehyde dehydrogenase (indole-3-acetaldehyde, NAD), EC 1.2.1.3
   NAD+ + id3acald + H2O -> NADH + ind3ac + H+  (cytosol)
   Genes: Cgl0546 or Cgl2668

2. Dihydrolipoamide dehydrogenase
   2oxoadp + CoA + NAD+ <-> CO2 + glutcoa + NADH  (cytosol)
   Genes: Cgl0366

3. Tryptophan transaminase, EC 2.6.1.27
   2-Oxoglutarate + L-Tryptophan <-> L-Glutamate + indpyr  (cytosol)

Genes: Cgl0546, Cgl2668, Cgl0366